Organism: Homo sapiens
Category: Metabolic

Description
A triglyceride (TG, triacylglycerol, TAG, or triacylglyceride) is an ester derived from glycerol and three fatty acids. Triglycerides are the main constituents of body fat in humans and other animals, as well as vegetable fat. They are also present in the blood to enable the bidirectional transference of adipose fat and blood glucose from the liver, and are a major component of human skin oils. (Wikipedia) De novo biosynthesis of triglycerides is also known as the phosphatidic acid pathway, and it is mainly associated with the liver and adipose tissue. All membrane-localized enzymes are coloured dark green in the image. First, dihydroxyacetone phosphate (or glycerone phosphate) from glycolysis is used by the cytosolic enzyme glycerol-3-phosphate dehydrogenase [NAD(+)] to synthesize sn-glycerol 3-phosphate. Second, the mitochondrial outer membrane enzyme glycerol-3-phosphate acyltransferase esterifies an acyl-group to the sn-1 position of sn-glycerol 3-phosphate to form 1-acyl-sn-glycerol 3-phosphate (lysophosphatidic acid or LPA). The next three steps are localized to the endoplasmic reticulum membrane. The enzyme 1-acyl-sn-glycerol-3-phosphate acyltransferase converts LPA into phosphatidic acid (1,2-diacyl-sn-glycerol 3-phosphate) by esterifying an acyl-group to the sn-2 position of the glycerol backbone. Next, magnesium-dependent phosphatidate phosphatase catalyzes the conversion of phosphatidic acid into diacylglycerol. Last, the enzyme diacylglycerol O-acyltransferase synthesizes triacylglycerol from diacylglycerol and a fatty acyl-CoA.

Proteins
Glycerol-3-phosphate acyltransferase 1, mitochondrial (GPAM, Q9HCL2); Glycerol-3-phosphate dehydrogenase [NAD(+)], cytoplasmic (GPD1, P21695); 1-acyl-sn-glycerol-3-phosphate acyltransferase alpha (AGPAT1, Q99943); Diacylglycerol O-acyltransferase 1 (DGAT1, O75907); Phosphatidate phosphatase LPIN1 (LPIN1, Q14693)

Metabolites
Coenzyme A; DG(i-24:0/i-20:0/0:0); Dihydroxyacetone phosphate; Glycerol 3-phosphate; Hydrogen Ion; Isoeicosanoyl-CoA; Isotetracosanoyl-CoA; LPA(i-24:0/0:0); Lauroyl-CoA; NAD; NADH; PA(i-24:0/i-20:0); Phosphate; TG(i-24:0/i-20:0/12:0); Water

Reactions
1. NADH + Dihydroxyacetone phosphate + Hydrogen Ion => NAD + Glycerol 3-phosphate; enzyme: Glycerol-3-phosphate dehydrogenase [NAD(+)], cytoplasmic (GPD1)
2. Isotetracosanoyl-CoA + Glycerol 3-phosphate => Coenzyme A + LPA(i-24:0/0:0); enzyme: Glycerol-3-phosphate acyltransferase 1, mitochondrial (GPAM)
3. LPA(i-24:0/0:0) + Isoeicosanoyl-CoA => Coenzyme A + PA(i-24:0/i-20:0); enzyme: 1-acyl-sn-glycerol-3-phosphate acyltransferase alpha (AGPAT1)
4. Water + PA(i-24:0/i-20:0) => DG(i-24:0/i-20:0/0:0) + Phosphate; enzyme: Phosphatidate phosphatase LPIN1 (LPIN1)
5. Lauroyl-CoA + DG(i-24:0/i-20:0/0:0) => Coenzyme A + TG(i-24:0/i-20:0/12:0); enzyme: Diacylglycerol O-acyltransferase 1 (DGAT1)

Linked pathways
Glycolysis via Dihydroxyacetone phosphate

References
PMID 18238778, PMID 21873652, PMID 16214399, PMID 8944226, PMID 24549054, PMID 7772607, PMID 14702039, PMID 17974005

Pathway: De Novo Triacylglycerol Biosynthesis TG(i-24:0/i-20:0/12:0) (SMP0043206, PW044110)